One subsystem of Gut microbiome atlas model msp_0093, a genome-scale metabolic model of [Clostridium] sp. CAG:62 (metagenomic species pangenome msp_0093): 5 reactions.
The model file names no subsystems; reactions are grouped by the subsystem or pathway that their identifiers have in BiGG, VMH, KEGG or MetaCyc, so a group may be only a fragment of its pathway.

1. L-Lysine carboxy-lyase, EC 4.1.1.18
   L-Lysine + H+ -> CO2 + Cadaverine  (cytosol)

2. Butanoyl-CoA:(acceptor) 2,3-oxidoreductase, EC 1.3.1.44, 1.3.99.2
   NADH + H+ + Crotonyl-CoA -> NAD + Butyryl-CoA  (cytosol)

3. 4-Trimethylammoniobutanal:NAD+ 1-oxidoreductase, EC 1.2.1.3, 1.2.1.47
   H2O + NAD + 4-Trimethylammoniobutanal -> NADH + 2 H+ + gamma-butyrobetaine  (cytosol)

4. 5,10-Methylenetetrahydrofolate:glycine hydroxymethyltransferase, EC 2.1.2.1, 4.1.2.-
   Glycine + 4-Trimethylammoniobutanal <-> 3-Hydroxy-N6,N6,N6-trimethyl-L-lysine  (cytosol)

5. D-Lysine:2-oxocarboxylate aminotransferase, EC 2.6.1.21
   D-Lysine + 2-Oxo acid <-> H+ + 2-Oxo-6-aminocaproate + D-Amino acid  (cytosol)

Subsystem: Lysine degradation